One subsystem of AGORA 1.03 Streptococcus gordonii str. Challis substr. CH1, a genome-scale metabolic model of Streptococcus gordonii str. Challis substr. CH1: 7 reactions and 8 genes.

- 2-Hydroxybutyrate + Nicotinamide adenine dinucleotide <=> 2-Oxobutanoate + proton + Nicotinamide adenine dinucleotide - reduced in the cytosol. 2-Hydroxybutyrate:NAD+ Oxidoreductase (EC 1.1.1.27), encoded by g.1638.peg.302 or g.1638.peg.672.
- 2-Oxobutanoate + Coenzyme A => Formate + Propanoyl-CoA in the cytosol. 2-Oxobutanoate formate lyase (EC 2.3.1, 2.3.1.54), encoded by g.1638.peg.759 or g.1638.peg.1448.
- hydrogenphosphate + Propanoyl-CoA => Coenzyme A + Propanoyl phosphate in the cytosol. Phosphate acetyltransferase (EC 2.3.1.222, 2.3.1.8), encoded by g.1638.peg.679.
- ADP + Propanoyl phosphate <=> ATP + propionate in the cytosol. Propionate kinase (EC 2.7.2.15), encoded by g.1638.peg.825.
- (S)-methylmalonyl-CoA(5-) + pyruvate <=> Oxaloacetate + Propanoyl-CoA in the cytosol. S 2 Methyl 3 oxopropanoyl CoA pyruvate carboxyltransferase, encoded by g.1638.peg.480.
- Malonyl-CoA + pyruvate <=> Acetyl-CoA + Oxaloacetate in the cytosol. Malonyl CoA pyruvate carboxytransferase, encoded by g.1638.peg.480.
- Coenzyme A + 3-oxopropanoate + Nicotinamide adenine dinucleotide phosphate <=> proton + Malonyl-CoA + Nicotinamide adenine dinucleotide phosphate - reduced in the cytosol. 3-Oxopropanoate:NADP+ oxidoreductase (decarboxylating, CoA-acetylating), encoded by g.1638.peg.316.

Genes: g.1638.peg.302, g.1638.peg.672, g.1638.peg.480, g.1638.peg.316, g.1638.peg.759, g.1638.peg.1448, g.1638.peg.825, g.1638.peg.679

Subsystem: Propanoate metabolism